Gut microbiome atlas model msp_0289, a genome-scale metabolic model of Fusobacterium varium (metagenomic species pangenome msp_0289): subsystems with one or two reactions
The model file names no subsystems; reactions are grouped by the subsystem or pathway that their identifiers have in BiGG, VMH, KEGG or MetaCyc, so a group may be only a fragment of its pathway.

(aminomethyl)phosphonate degradation
1. Pyrophosphate phosphohydrolase, EC 3.6.1.1
   H2O + PPi -> 2 Phosphate + 2 H+  (cytosol)

C5-Branched dibasic acid metabolism
1. L-threo-3-Methylaspartate carboxy-aminomethylmutase, EC 5.4.99.1
   L-threo-3-Methylaspartate <-> L-Glutamate  (cytosol)
2. L-threo-3-Methylaspartate ammonia-lyase, EC 4.3.1.2
   L-threo-3-Methylaspartate <-> NH3 + Mesaconate  (cytosol)

superoxide radicals degradation
1. Superoxide:superoxide oxidoreductase, EC 1.15.1.1
   2 O2- -> O2 + H2O2  (cytosol)

glucose and glucose-1-phosphate degradation
1. D-Glucose-1-phosphate phosphohydrolase, EC 3.1.3.10
   H2O + Glucose-1-phosphate -> Phosphate + D-Glucose + H+  (cytosol)

Carbon fixation pathways in prokaryotes
1. (3S)-Citryl-CoA oxaloacetate-lyase, EC 4.1.3.34
   Acetyl-CoA + Oxaloacetate -> (3S)-Citryl-CoA  (cytosol)
2. rxn00668, EC 1.3.1.-
   NADPH + H+ + Acrylyl-CoA -> NADP + Propionyl-CoA  (cytosol)

D-Alanine metabolism
1. L-Alanine racemase, EC 5.1.1.1
   L-Alanine <-> D-Alanine  (cytosol)
2. D-AlanineD-Alanine ligase (ADP-forming), EC 6.3.2.4
   ATP + 2 D-Alanine -> ADP + Phosphate + H+ + Ala-Ala  (cytosol)

superpathway of chorismate metabolism
1. GTP 7,8-8,9-dihydrolase, EC 3.5.4.16
   H2O + GTP -> Formate + H+ + 7,8-Dihydroneopterin 3'-triphosphate  (cytosol)

beta-Alanine metabolism
1. Propanoyl-CoA:(acceptor) 2,3-oxidoreductase, EC 1.3.99.3
   Acrylyl-CoA + FADH2 -> FAD + Propionyl-CoA  (cytosol)

beta-alanine biosynthesis II
1. Propanoate:CoA ligase (AMP-forming), EC 6.2.1.17, 6.2.1.1
   ATP + CoA + H+ + Propionate -> PPi + AMP + Propionyl-CoA  (cytosol)

glycerol degradation V
1. Phosphoenolpyruvate:glycerone phosphotransferase, EC 2.7.1.121
   Phosphoenolpyruvate + Glycerone -> Pyruvate + Glycerone-phosphate  (cytosol)

choline-O-sulfate degradation
1. Choline sulfate sulfohydrolase, EC 3.1.6.6
   H2O + Choline sulfate -> Sulfate + H+ + Choline  (cytosol)

Carbon fixation in photosynthetic organisms
1. D-Fructose 6-phosphate:D-glyceraldehyde-3-phosphate glycolaldehyde, EC 2.2.1.1
   D-fructose-6-phosphate + Glyceraldehyde3-phosphate <-> D-Xylulose5-phosphate + D-Erythrose4-phosphate  (cytosol)
2. Sedoheptulose 1,7-bisphosphate D-glyceraldehyde-3-phosphate-lyase, EC 4.1.2.13
   Sedoheptulose 1,7-bisphosphate <-> Glycerone-phosphate + D-Erythrose4-phosphate  (cytosol)

Fatty acid elongation
1. Acetyl-CoA:acetyl-CoA C-acetyltransferase, EC 2.3.1.9, 2.3.1.16
   CoA + 3-Oxohexanoyl-CoA -> Acetyl-CoA + Butyryl-CoA  (cytosol)

Inositol phosphate metabolism
1. myo-Inositol 1-phosphate phosphahydrolase, EC 3.1.3.25
   H2O + Inositol 1-phosphate -> Phosphate + H+ + L-Inositol  (cytosol)
2. myo-Inositol 4-phosphate phosphahydrolase, EC 3.1.3.25
   H2O + Inositol 4-phosphate -> Phosphate + H+ + L-Inositol  (cytosol)

Synthesis and degradation of ketone bodies
1. (S)-3-Hydroxy-3-methylglutaryl-CoA acetoacetate-lyase, EC 4.1.3.4
   HMG-CoA <-> Acetyl-CoA + Acetoacetate  (cytosol)

superpathway of (Kdo)2-lipid A biosynthesis
1. D-Arabinose-5-phosphate ketol-isomerase, EC 5.3.1.13
   D-Arabinose5-phosphate <-> D-Ribulose5-phosphate  (cytosol)

succinoglycan biosynthesis
1. UDP galactose:undecaprenyl-phosphate galactose phosphotransferase, EC 2.7.8.6
   UDP-galactose + Undecaprenylphosphate <-> UMP + alpha-D-Galactosyl-diphosphoundecaprenol  (cytosol)

4-hydroxyphenylacetate degradation
1. 4-hydroxy-2-oxo-heptandioate succinate semialdehyde-lyase, EC 4.1.2.-
   4-Hydroxy-2-ketopimelate <-> Pyruvate + 4-Oxobutanoate  (cytosol)

sedoheptulose bisphosphate bypass
1. ATP:Sedoheptulose 7-phosphate 1-phosphotransferase, EC 2.7.1.11
   ATP + Sedoheptulose7-phosphate -> ADP + Sedoheptulose 1,7-bisphosphate  (cytosol)

L-lysine biosynthesis I
1. L-Aspartate-4-semialdehyde hydro-lyase (adding pyruvate and, EC 4.2.1.52
   Pyruvate + L-Aspartate4-semialdehyde -> 2 H2O + H+ + Dihydrodipicolinate  (cytosol)

glycocholate metabolism (bacteria)
1. 3alpha,7alpha,12alpha-Trihydroxy-5beta-cholanate:NAD+, EC 1.1.1.159
   NADH + H+ + 3alpha,12alpha-Dihydroxy-7-oxo-5beta-cholanate -> NAD + Cholate  (cytosol)

phenylmercury acetate degradation
1. Hg:NADP+ oxidoreductase, EC 1.16.1.1
   NADP + Hg -> NADPH + H+ + Hg2+  (cytosol)

Penicillin and cephalosporin biosynthesis
1. Cephalosporin-C acetylhdrolase, EC 3.1.1.41
   H2O + Cephalosporin C -> Acetate + H+ + Deacetylcephalosporin C  (cytosol)
2. Penicillin hydrolase, EC 3.5.2.6
   H2O + Penam -> H+ + Penicilloic acid  (cytosol)

methylglyoxal degradation VI
1. (R)-Propane-1,2-diol:NAD+ oxidoreductase, EC 1.1.1.77
   NADH + H+ + D-Lactaldehyde -> NAD + (R)-1,2-Propanediol  (cytosol)

L-asparagine degradation III (mammalian)
1. N4-(beta-N-Acetyl-D-glucosaminyl)-L-asparagine amidohydrolase, EC 3.5.1.26
   H2O + N4-(Acetyl-beta-D-glucosaminyl)asparagine <-> L-Aspartate + H+ + N-Acetyl-beta-D-glucosaminylamine  (cytosol)

arachidonate metabolites biosynthesis
1. (5-Glutamyl)-peptide:amino-acid 5-glutamyltransferase, EC 2.3.2.2
   H2O + Leukotriene C4 <-> L-Glutamate + LTD4  (cytosol)

4-hydroxymandelate degradation
1. (S)-4-Hydroxymandelate racemase, EC 5.1.2.2
   (S)-4-Hydroxymandelate <-> (R)-4-Hydroxymandelate  (cytosol)

D-Arginine and D-ornithine metabolism
1. D-threo-2,4-diaminopentanoate:NADP+ oxidoreductase(phosphorylating), EC 1.2.1.12, 1.4.1.12
   H2O + NADP + 2,4-Diaminopentanoate <-> NADPH + NH3 + H+ + 2-Amino-4-oxopentanoate  (cytosol)

lactose degradation II
1. 3-Ketolactose galactohydrolase, EC 3.2.1.23
   H2O + 3-Ketolactose -> beta-D-Glucose + 3-Keto-beta-D-galactose  (cytosol)

Phenylpropanoid biosynthesis
1. beta-D-Glucosyl-2-coumarinate glucohydrolase, EC 3.2.1.21
   H2O + beta-D-Glucosyl-2-coumarinate -> D-Glucose + 2-Coumarinate  (cytosol)
2. S-adenosyl-L-methionine:caffeoyl-CoA 3-O-methyltransferase, EC 2.1.1.104
   S-Adenosyl-L-methionine + 5-Hydroxyferuloyl-CoA <-> S-Adenosyl-homocysteine + H+ + Sinapoyl-CoA  (cytosol)

acetyl-CoA fermentation to butanoate II
1. (S)-3-Hydroxybutanoyl-CoA:NADP+ oxidoreductase, EC 1.1.1.157
   NADPH + H+ + Acetoacetyl-CoA -> NADP + 3-Hydroxybutanoyl-CoA  (cytosol)

Butirosin and neomycin biosynthesis
1. FMNH2:NAD+ oxidoreductase, EC 1.5.1.29
   NADH + FMN + H+ -> NAD + FMNH2  (cytosol)
2. FMNH2:NADP+ oxidoreductase, EC 1.5.1.29
   NADPH + FMN + H+ -> NADP + FMNH2  (cytosol)

Polyketide sugar unit biosynthesis
1. rxn04288, EC 2.6.1.-
   2-Oxoglutarate + dTDP-3-amino-3,4,6-trideoxy-D-glucose -> L-Glutamate + dTDP-3-oxo-4,6-dideoxy-D-glucose  (cytosol)
2. rxn04301, EC 2.1.1.235
   2 S-Adenosyl-L-methionine + dTDP-3-amino-3,6-dideoxy-D-glucose -> 2 S-Adenosyl-homocysteine + 2 H+ + dTDP-D-mycaminose  (cytosol)

Isoflavonoid biosynthesis
1. vestitone:NADP+ oxidoreductase, EC 1.3.1.45
   NADPH + H+ + 2'-Hydroformononetin <-> NADP + Vestitone  (cytosol)

Biosynthesis of ansamycins
1. sedoheptulose-7-phosphate:D-glyceraldehyde-3-phosphate, EC 2.2.1.1
   ribose-5-phosphate + Aminofructose 6-phosphate -> Sedoheptulose7-phosphate + Iminoerythrose 4-phosphate  (cytosol)

Biosynthesis of vancomycin group antibiotics
1. rxn04482
   FMN + (S)-4-Hydroxymandelate -> FMNH2 + 4-Hydroxybenzoylformate  (cytosol)

Naphthalene degradation
1. alcohol:NAD+ oxidoreductase, EC 1.1.1.1
   NADH + H+ + 1-Naphthaldehyde -> NAD + 1-Naphthalenemethanol  (cytosol)
2. alcohol:NAD+ oxidoreductase, EC 1.1.1.1
   NADH + H+ + 2-Naphthaldehyde -> NAD + (2-Naphthyl)methanol  (cytosol)

Metabolism of xenobiotics by cytochrome P450
1. 1,2-Dihydronaphthalene-1,2-diol dehydrogenase, EC 1.3.1.20
   NADP + 1,2-Dihydronaphthalene-1,2-diol -> NADPH + H+ + 1,2-Naphthalenediol  (cytosol)

colanic acid building blocks biosynthesis
1. rxn04865, EC 1.1.1.271
   GDP-4-dehydro-D-rhamnose <-> GDP-4-keto-6-L-deoxygalactose  (cytosol)

adenosylcobalamin biosynthesis II (aerobic)
1. S-adenosyl-L-methionine:precorrin-1 C-methyltransferase, EC 2.1.1.107
   S-Adenosyl-homocysteine + H+ + Precorrin 2 -> S-Adenosyl-L-methionine + Precorrin 1  (cytosol)
2. S-adenosyl-L-methionine:uroporphyrinogen-III C-methyltransferase, EC 2.1.1.107
   S-Adenosyl-homocysteine + H+ + Precorrin 1 -> S-Adenosyl-L-methionine + UroporphyrinogenIII  (cytosol)

oxalate degradation II
1. formyl-CoA:oxalate CoA-transferase, EC 2.8.3.16
   Oxalate + Formyl-CoA <-> Formate + Oxalyl-CoA  (cytosol)

long-chain fatty acid activation
1. fatty-acid--CoA ligase (tetradecanoate), EC 6.2.1.3
   ATP + CoA + H+ + Myristic acid -> PPi + AMP + Myristoyl-CoA  (cytosol)

N-Glycan biosynthesis
1. GDPmannose:dolichyl-phosphate O-beta-D-mannosyltransferase, EC 2.4.1.83
   GDP-mannose + Dolichyl phosphate <-> GDP + Dolichyl phosphate D-mannose  (cytosol)

Ether lipid metabolism
1. Acetyl-CoA:1-alkyl-sn-glycero-3-phosphate 2-O-acetyltransferase, EC 2.3.1.51
   Acyl-CoA + 1-Alkyl-sn-glycero-3-phosphate -> CoA + 2-Acyl-1-alkyl-sn-glycero-3-phosphate  (cytosol)

Glycosphingolipid biosynthesis - ganglio series
1. N-Acetyl-D-galactosaminyl-(N-acetylneuraminyl)-D-galactosyl-D-, EC 3.2.1.52
   H2O + GM2 -> N-Acetyl-D-chondrosamine + GM3  (cytosol)

UREA CYCLE
1. rxn07456, EC 6.3.5.5
   2 ATP + NH3 + H2CO3 -> 2 ADP + Phosphate + H+ + Carbamoylphosphate  (cytosol)

vancomycin resistance I
1. D-Ala-D-Ala dipeptidase, EC 3.4.13.22, 3.4.17.14
   H2O + Ala-Ala <-> 2 D-Alanine  (cytosol)

Ascorbate and aldarate metabolism
1. rxn07486, EC 2.7.1.69
   L-Ascorbate + H+ + Protein N-pros-phosphohistidine -> Protein histidine + L-Ascorbate 6-phosphate  (cytosol)
2. rxn07489, EC 3.1.3.-
   H2O + L-Galactose 1-phosphate -> Phosphate + H+ + L-Galactose  (cytosol)

Biosynthesis of unsaturated fatty acids
1. rxn07573, EC 1.1.1.-
   NADPH + H+ + 3-Oxostearoyl-CoA -> NADP + 3-Hydroxystearoyl-CoA  (cytosol)

Geraniol degradation
1. 3-hydroxy-3-(4-methylpent-3-en-1-yl)glutaryl-CoA acetate-lyase, EC 4.1.99.-, 4.1.3.26
   3-Hydroxy-3-(4-methylpent-3-en-1-yl)glutaryl-CoA <-> Acetate + 7-Methyl-3-oxo-6-octenoyl-CoA  (cytosol)

heptadecane biosynthesis
1. acyl-[acyl-carrier-protein] synthetase  (n-C18:0), EC 6.2.1.20
   ATP + H+ + ocdca + ACP <-> PPi + AMP + Octadecanoyl-ACP  (cytosol)

9-decynoate biosynthesis
1. acyl-[acyl-carrier-protein] synthetase  (n-C10:0), EC 6.2.1.20
   ATP + H+ + Decanoate + ACP <-> PPi + AMP + Decanoyl-ACP  (cytosol)

superpathway of fatty acid biosynthesis II (plant)
1. enoyl-[acyl-carrier-protein] reductase (NADH) (n-C16:0), EC 1.3.1.9
   NADH + H+ + (2E)-Hexadecenoyl-[acp] -> NAD + Palmitoyl-ACP  (cytosol)

superpathway of branched chain amino acid biosynthesis
1. ketol-acid reductoisomerase (2-Acetolactate), EC 1.1.1.86
   NADPH + H+ + 2-Aceto-2-hydroxybutanoate -> NADP + 2,3-Dihydroxy-3-methylvalerate  (cytosol)

spermine and spermidine degradation I
1. Spermidine acetyltransferase, EC 2.3.1.57
   Acetyl-CoA + Spermidine -> CoA + H+ + N1-Acetylspermidine  (cytosol)

superpathway of phospholipid biosynthesis I (bacteria)
1. stearoyl-glycerol-3-phosphate O-acyltransferase, EC 2.3.1.15
   Glycerol-3-phosphate + strcoa -> CoA + 1-octadecanoyl-sn-glycerol 3-phosphate  (cytosol)

Retinol metabolism
1. phosphatidylcholine:retinol O-acyltransferase, EC 2.3.1.135
   Retinol + Lecithin <-> 3-Lysolecithin + Retinyl ester  (cytosol)
2. phosphatidylcholine:retinol O-acyltransferase, EC 2.3.1.135
   11-cis-Retinol + Palmitoylphosphatidylcholine <-> 11-cis-Retinyl palmitate + 3-Lysolecithin  (cytosol)

sulfide oxidation III (persulfide dioxygenase)
1. S-sulfanylglutathione:oxygen oxidoreductase, EC 1.13.11.18
   H2O + O2 + S-Sulfanylglutathione -> GSH + Sulfite  (cytosol)

ketogluconate metabolism
1. 2-dehydro-L-idonate:NADP+ 5-oxidoreductase, EC 1.1.1.274
   NADP + L-Sorbosonate <-> NADPH + H+ + 2,5-diketo-D-gluconate  (cytosol)

ATP biosynthesis
1. ATP synthase (four protons for one ATP) (periplasm), EC 3.6.3.14, 7.1.2.2
   ADP [cytosol] + Phosphate [cytosol] + 4 H+ [extracellularC] -> H2O [cytosol] + ATP [cytosol] + 3 H+ [cytosol]

L-leucine degradation I
1. 4-Methyl-2-oxopentanoate:NAD+ oxidoreductase, EC 1.2.1.25
   ADP + Phosphate + Isovaleryl-CoA -> ATP + CoA + Isovaleric acid  (cytosol)